One subsystem of AGORA 1.03 Bacillus amyloliquefaciens subsp. amyloliquefaciens DC-12, a genome-scale metabolic model of Bacillus amyloliquefaciens subsp. amyloliquefaciens DC-12: 207 reactions and 179 genes (part 1 of 2).

reaction | equation | compartment | EC | gene rule | PMID
1,2 diacylglycerol transport (extracellular to cytoplasm, n-C18:0) | 1,2-Diacyl-sn-glycerol (dioctadecanoyl, n-C18:0) [extracellular space] → 1,2-Diacyl-sn-glycerol (dioctadecanoyl, n-C18:0) [cytosol] | several | - | - | -
3-Hydroxyphenylacetate transport in via proton symport reversible | 3-Hydroxyphenylacetate [extracellular space] + H+ [extracellular space] ⇌ 3-Hydroxyphenylacetate [cytosol] + H+ [cytosol] | several | - | - | -
(3,4-dihydroxyphenyl)acetate transport in via proton symport reversible | (3,4-dihydroxyphenyl)acetate [extracellular space] + H+ [extracellular space] ⇌ (3,4-dihydroxyphenyl)acetate [cytosol] + H+ [cytosol] | several | - | - | -
3-Methyl-2-oxopentanoate transport via proton symport reversible | 3-methyl-2-oxopentanoate [extracellular space] + H+ [extracellular space] ⇌ 3-methyl-2-oxopentanoate [cytosol] + H+ [cytosol] | several | - | - | -
4-aminobenzoic acid transport via proton symport | 4-Aminobenzoate [extracellular space] + H+ [extracellular space] → 4-Aminobenzoate [cytosol] + H+ [cytosol] | several | - | - | -
4-Hydroxybenzoate transport via proton symport | 4-hydroxybenzoate [extracellular space] + H+ [extracellular space] ⇌ 4-hydroxybenzoate [cytosol] + H+ [cytosol] | several | - | - | -
Transport of 4-Aminobutyrate  via Proton Symport, Reversible | 4-Aminobutanoate [extracellular space] + H+ [extracellular space] ⇌ 4-Aminobutanoate [cytosol] + H+ [cytosol] | several | - | g.207940.CDS.3815 | -
Acetaldehyde Reversible Transport | acetaldehyde [extracellular space] ⇌ acetaldehyde [cytosol] | several | - | - | -
N-Acetyl-D-glucosamine transport via PEP:Pyr PTS | N-acetyl-D-glucosamine [extracellular space] + Phosphoenolpyruvate [cytosol] → N-acetyl-D-glucosamine 6-phosphate(2-) [cytosol] + pyruvate [cytosol] | several | - | g.207940.CDS.3587 and g.207940.CDS.3587 and g.207940.CDS.117 and g.207940.CDS.795 | -
R acetoin diffusion | (R)-Acetoin [extracellular space] ⇌ (R)-Acetoin [cytosol] | several | - | - | -
Acetate Reversible Transport via Proton Symport | acetate [extracellular space] + H+ [extracellular space] ⇌ acetate [cytosol] + H+ [cytosol] | several | - | - | -
Adenosine Transport Cnt3 | Adenosine [extracellular space] + H+ [extracellular space] ⇌ Adenosine [cytosol] + H+ [cytosol] | several | - | g.207940.CDS.2873 or g.207940.CDS.3944 or g.207940.CDS.2084 | -
Adenosylcobalamin transport via ABC system | Adenosylcobalamin [extracellular space] + ATP [cytosol] + H2O [cytosol] → Adenosylcobalamin [cytosol] + ADP [cytosol] + H+ [cytosol] + phosphate [cytosol] | several | - | g.207940.CDS.3611 and g.207940.CDS.3491 and g.207940.CDS.3871 | -
2-oxoglutarate reversible transport via symport | 2-Oxoglutarate [extracellular space] + H+ [extracellular space] ⇌ 2-Oxoglutarate [cytosol] + H+ [cytosol] | several | - | g.207940.CDS.3348 or g.207940.CDS.1345 | -
L-alanyl-L-aspartate transport via ABC system | L-alanyl-L-aspartate [extracellular space] + ATP [cytosol] + H2O [cytosol] → ADP [cytosol] + L-alanyl-L-aspartate [cytosol] + H+ [cytosol] + phosphate [cytosol] | several | - | (g.207940.CDS.677 or g.207940.CDS.250 or g.207940.CDS.359 or g.207940.CDS.171) or (g.207940.CDS.656 or g.207940.CDS.220 or g.207940.CDS.831) or (g.207940.CDS.369 or g.207940.CDS.498 or g.207940.CDS.139 or g.207940.CDS.705) or (g.207940.CDS.307 or g.207940.CDS.231 or g.207940.CDS.309 or g.207940.CDS.115) | -
L-alanyl-L-glutamine transport via ABC system | L-alanyl-L-glutamine [extracellular space] + ATP [cytosol] + H2O [cytosol] → ADP [cytosol] + L-alanyl-L-glutamine [cytosol] + H+ [cytosol] + phosphate [cytosol] | several | - | (g.207940.CDS.171 or g.207940.CDS.677 or g.207940.CDS.359 or g.207940.CDS.250) or (g.207940.CDS.831 or g.207940.CDS.656 or g.207940.CDS.220) or (g.207940.CDS.705 or g.207940.CDS.369 or g.207940.CDS.498 or g.207940.CDS.139) or (g.207940.CDS.115 or g.207940.CDS.309 or g.207940.CDS.231 or g.207940.CDS.307) | -
L-alanyl-L-glutamate transport via ABC system | L-alanyl-L-glutamate [extracellular space] + ATP [cytosol] + H2O [cytosol] → ADP [cytosol] + L-alanyl-L-glutamate [cytosol] + H+ [cytosol] + phosphate [cytosol] | several | - | (g.207940.CDS.677 or g.207940.CDS.359 or g.207940.CDS.250 or g.207940.CDS.171) or (g.207940.CDS.656 or g.207940.CDS.220 or g.207940.CDS.831) or (g.207940.CDS.139 or g.207940.CDS.498 or g.207940.CDS.369 or g.207940.CDS.705) or (g.207940.CDS.231 or g.207940.CDS.307 or g.207940.CDS.309 or g.207940.CDS.115) | -
L-alanylglycine transport via ABC system | L-alanylglycine [extracellular space] + ATP [cytosol] + H2O [cytosol] → ADP [cytosol] + L-alanylglycine [cytosol] + H+ [cytosol] + phosphate [cytosol] | several | - | (g.207940.CDS.250 or g.207940.CDS.359 or g.207940.CDS.677 or g.207940.CDS.171) or (g.207940.CDS.831 or g.207940.CDS.656 or g.207940.CDS.220) or (g.207940.CDS.705 or g.207940.CDS.139 or g.207940.CDS.369 or g.207940.CDS.498) or (g.207940.CDS.231 or g.207940.CDS.307 or g.207940.CDS.309 or g.207940.CDS.115) | -
L-alanyl-L-histidine transport via ABC system | L-alanyl-L-histidine [extracellular space] + ATP [cytosol] + H2O [cytosol] → ADP [cytosol] + L-alanyl-L-histidine [cytosol] + H+ [cytosol] + phosphate [cytosol] | several | - | (g.207940.CDS.171 or g.207940.CDS.677 or g.207940.CDS.250 or g.207940.CDS.359) or (g.207940.CDS.831 or g.207940.CDS.220 or g.207940.CDS.656) or (g.207940.CDS.139 or g.207940.CDS.498 or g.207940.CDS.369 or g.207940.CDS.705) or (g.207940.CDS.309 or g.207940.CDS.115 or g.207940.CDS.307 or g.207940.CDS.231) | -
L-alanyl-L-leucine transport via ABC system | L-alanyl-L-leucine [extracellular space] + ATP [cytosol] + H2O [cytosol] → ADP [cytosol] + L-alanyl-L-leucine [cytosol] + H+ [cytosol] + phosphate [cytosol] | several | - | (g.207940.CDS.171 or g.207940.CDS.677 or g.207940.CDS.250 or g.207940.CDS.359) or (g.207940.CDS.220 or g.207940.CDS.656 or g.207940.CDS.831) or (g.207940.CDS.705 or g.207940.CDS.139 or g.207940.CDS.498 or g.207940.CDS.369) or (g.207940.CDS.309 or g.207940.CDS.115 or g.207940.CDS.307 or g.207940.CDS.231) | -
L-alanyl-L-threonine transport via ABC system | L-alanyl-L-threonine [extracellular space] + ATP [cytosol] + H2O [cytosol] → ADP [cytosol] + L-alanyl-L-threonine [cytosol] + H+ [cytosol] + phosphate [cytosol] | several | - | (g.207940.CDS.171 or g.207940.CDS.677 or g.207940.CDS.359 or g.207940.CDS.250) or (g.207940.CDS.831 or g.207940.CDS.220 or g.207940.CDS.656) or (g.207940.CDS.705 or g.207940.CDS.139 or g.207940.CDS.369 or g.207940.CDS.498) or (g.207940.CDS.115 or g.207940.CDS.309 or g.207940.CDS.307 or g.207940.CDS.231) | -
L-Alanine Reversible Transport via Proton Symport | L-alanine [extracellular space] + H+ [extracellular space] ⇌ L-alanine [cytosol] + H+ [cytosol] | several | - | - | -
Allatoin transport in via proton symport | Allantoin [extracellular space] + H+ [extracellular space] ⇌ Allantoin [cytosol] + H+ [cytosol] | several | - | g.207940.CDS.2693 or g.207940.CDS.2700 | -
arbutin transport via PEP:Pyr PTS | Arbutin [extracellular space] + Phosphoenolpyruvate [cytosol] → Arbutin 6-phosphate [cytosol] + pyruvate [cytosol] | several | - | g.207940.CDS.117 and unknown gene and g.207940.CDS.795 and unknown genes | -
L-arabinose transport via ABC system | L-arabinose [extracellular space] + ATP [cytosol] + H2O [cytosol] → ADP [cytosol] + L-arabinose [cytosol] + H+ [cytosol] + phosphate [cytosol] | several | 3.6.3.17 | (g.207940.CDS.2396 and g.207940.CDS.2118 and g.207940.CDS.1997) or (g.207940.CDS.3284 or g.207940.CDS.2820) or (unknown gene and g.207940.CDS.2767 and g.207940.CDS.2842) | -
L-arabinose transport via proton symport | L-arabinose [extracellular space] + H+ [extracellular space] ⇌ L-arabinose [cytosol] + H+ [cytosol] | several | - | g.207940.CDS.3183 | -
L arginine transport in via proton symport | L-argininium(1+) [extracellular space] + H+ [extracellular space] → L-argininium(1+) [cytosol] + H+ [cytosol] | several | - | g.207940.CDS.2522 or g.207940.CDS.2688 or g.207940.CDS.3518 | -
Y+Lat2 Utilized Transport | L-argininium(1+) [extracellular space] + Ornithine [cytosol] ⇌ L-argininium(1+) [cytosol] + Ornithine [extracellular space] | several | - | g.207940.CDS.3895 | -
arsenobetaine transport in via ABC system | Arsenobetaine [extracellular space] + ATP [cytosol] + H2O [cytosol] → ADP [cytosol] + Arsenobetaine [cytosol] + H+ [cytosol] + phosphate [cytosol] | several | - | g.207940.CDS.3456 and g.207940.CDS.3667 and g.207940.CDS.3839 | -
arsenobetaine transport in via proton symport | Arsenobetaine [extracellular space] + H+ [extracellular space] ⇌ Arsenobetaine [cytosol] + H+ [cytosol] | several | - | g.207940.CDS.2679 | -
L-asparagine reversible transport via proton symport | L-asparagine [extracellular space] + H+ [extracellular space] ⇌ L-asparagine [cytosol] + H+ [cytosol] | several | - | - | -
arsenite transport via diffusion | arsenite [extracellular space] ⇌ arsenite [cytosol] | several | - | g.207940.CDS.2635 or g.207940.CDS.2598 | -
Arsenate transport via permease | arsenate [extracellular space] ⇌ arsenate [cytosol] | several | - | g.207940.CDS.2635 or g.207940.CDS.2598 | -
L-aspartate reversible transport via proton symport | L-aspartate(1-) [extracellular space] + H+ [extracellular space] ⇌ L-aspartate(1-) [cytosol] + H+ [cytosol] | several | - | unknown gene and g.207940.CDS.3259 | -
Transport of (R)-3-hydroxybutanoate [extraorganism-cytosol](passive) | (R)-3-hydroxybutyrate [extracellular space] ⇌ (R)-3-hydroxybutyrate [cytosol] | several | - | g.207940.CDS.1480 | -
Biotin transport via ABC system | ATP [cytosol] + Biotin [extracellular space] + H2O [cytosol] → ADP [cytosol] + Biotin [cytosol] + H+ [cytosol] + phosphate [cytosol] | several | - | g.207940.CDS.343 or g.207940.CDS.4059 | -
butanesulfonate transport via ABC system | ATP [cytosol] + butanesulfonate [extracellular space] + H2O [cytosol] → ADP [cytosol] + butanesulfonate [cytosol] + H+ [cytosol] + phosphate [cytosol] | several | - | g.207940.CDS.479 and g.207940.CDS.585 and g.207940.CDS.333 | -
Butyrate transport via proton symport | butyrate [extracellular space] + H+ [extracellular space] → butyrate [cytosol] + H+ [cytosol] | several | - | - | -
Calcium transport via proton antiport, irreversible | calcium(2+) [extracellular space] + H+ [cytosol] → calcium(2+) [cytosol] + H+ [extracellular space] | several | - | g.207940.CDS.3543 | -
Cob(1)alamin transport via ABC system | ATP [cytosol] + Cob(I)alamin [extracellular space] + H2O [cytosol] → ADP [cytosol] + Cob(I)alamin [cytosol] + H+ [cytosol] + phosphate [cytosol] | several | 3.6.3.33 | g.207940.CDS.3611 and g.207940.CDS.3491 and unknown gene and g.207940.CDS.3871 | -
Cob(II)alamin transport via ABC system | ATP [cytosol] + Cob(II)alamin [extracellular space] + H2O [cytosol] → ADP [cytosol] + Cob(II)alamin [cytosol] + H+ [cytosol] + phosphate [cytosol] | several | - | g.207940.CDS.3871 and g.207940.CDS.3611 and g.207940.CDS.3491 | -
cadmium transport out via ABC system | ATP [cytosol] + Cadmium [cytosol] + H2O [cytosol] → ADP [cytosol] + Cadmium [extracellular space] + H+ [cytosol] + phosphate [cytosol] | several | 3.6.3.3, 3.6.3.46 | g.207940.CDS.3016 or g.207940.CDS.415 | -
cellobiose transport via PEPPyr PTS | cellobiose [extracellular space] + Phosphoenolpyruvate [cytosol] → 6-Phospho-beta-D-glucosyl-(1,4)-D-glucose [cytosol] + pyruvate [cytosol] | several | - | ((g.207940.CDS.2926 or g.207940.CDS.2023) and (g.207940.CDS.2788 or g.207940.CDS.2642 or g.207940.CDS.2597)) or (g.207940.CDS.2888 or g.207940.CDS.2646) | -
L-cysteinylglycine transport via ABC system | ATP [cytosol] + L-cysteinylglycine [extracellular space] + H2O [cytosol] → ADP [cytosol] + L-cysteinylglycine [cytosol] + H+ [cytosol] + phosphate [cytosol] | several | - | (g.207940.CDS.677 or g.207940.CDS.359 or g.207940.CDS.250 or g.207940.CDS.171) or (g.207940.CDS.831 or g.207940.CDS.220 or g.207940.CDS.656) or (g.207940.CDS.705 or g.207940.CDS.139 or g.207940.CDS.369 or g.207940.CDS.498) or (g.207940.CDS.309 or g.207940.CDS.115 or g.207940.CDS.307 or g.207940.CDS.231) | -
choline transport via ABC system | ATP [cytosol] + Choline [extracellular space] + H2O [cytosol] → ADP [cytosol] + Choline [cytosol] + H+ [cytosol] + phosphate [cytosol] | several | - | (g.207940.CDS.3486 or g.207940.CDS.3261) and (g.207940.CDS.3412 or g.207940.CDS.2961) and (g.207940.CDS.3530 or g.207940.CDS.3353) and (g.207940.CDS.3748 or g.207940.CDS.3739) | -
Choline ABC transport | ATP [cytosol] + Choline sulfate [extracellular space] + H2O [cytosol] → ADP [cytosol] + Choline sulfate [cytosol] + H+ [cytosol] + phosphate [cytosol] | several | - | (g.207940.CDS.3353 or g.207940.CDS.3530) and (g.207940.CDS.3739 or g.207940.CDS.3748) and (g.207940.CDS.3486 or g.207940.CDS.3261) and (g.207940.CDS.2961 or g.207940.CDS.3412) | -
citrate-ca2[c]:H+ symporter irreversible | calcium(2+) [extracellular space] + Citrate [extracellular space] + H+ [extracellular space] → calcium(2+) [cytosol] + Citrate [cytosol] + H+ [cytosol] | several | - | g.207940.CDS.2060 | -
Active Transport | Citrate [extracellular space] + H+ [extracellular space] ⇌ Citrate [cytosol] + H+ [cytosol] | several | - | - | -
CO2 Transporter via Diffusion | CO2 [extracellular space] ⇌ CO2 [cytosol] | several | - | unknown gene | -
cobalt transport in/out via permease (no H+) | Co2+ [cytosol] ⇌ Co2+ [extracellular space] | several | - | g.207940.CDS.3566 | -
L-carnitine transport via ABC system | ATP [cytosol] + L-Carnitine [extracellular space] + H2O [cytosol] → ADP [cytosol] + L-Carnitine [cytosol] + H+ [cytosol] + phosphate [cytosol] | several | - | (g.207940.CDS.3412 or g.207940.CDS.2961) and (g.207940.CDS.3486 or g.207940.CDS.3261) and (g.207940.CDS.3353 or g.207940.CDS.3530) and (g.207940.CDS.3748 or g.207940.CDS.3739) | -
chromate transport out via proton antiport | chromate [cytosol] + H+ [extracellular space] ⇌ chromate [extracellular space] + H+ [cytosol] | several | - | g.207940.CDS.2643 or g.207940.CDS.2475 | -
cytosine transport in via proton symport | cytosine [extracellular space] + H+ [extracellular space] → cytosine [cytosol] + H+ [cytosol] | several | - | g.207940.CDS.2693 or g.207940.CDS.2700 | -
Crotono-betaine ABC transport | ATP [cytosol] + crotonobetaine [extracellular space] + H2O [cytosol] → ADP [cytosol] + crotonobetaine [cytosol] + H+ [cytosol] + phosphate [cytosol] | several | - | g.207940.CDS.3456 and g.207940.CDS.3667 and g.207940.CDS.3839 | -
L-cysteine reversible transport via proton symport | L-cysteine [extracellular space] + H+ [extracellular space] ⇌ L-cysteine [cytosol] + H+ [cytosol] | several | - | - | -
Cytidine Transport in via Proton Symport, Reversible | Cytidine [extracellular space] + H+ [extracellular space] ⇌ Cytidine [cytosol] + H+ [cytosol] | several | - | g.207940.CDS.2873 or g.207940.CDS.3944 or g.207940.CDS.2084 | -
deoxyadenosine transport in via proton symport reversible | 2-deoxyadenosine [extracellular space] + H+ [extracellular space] ⇌ 2-deoxyadenosine [cytosol] + H+ [cytosol] | several | - | (g.207940.CDS.2873 or g.207940.CDS.2084 or g.207940.CDS.3944) and unknown gene | -
D-Alanine Transport via Proton Symport | D-alanine [extracellular space] + H+ [extracellular space] ⇌ D-alanine [cytosol] + H+ [cytosol] | several | - | (g.207940.CDS.2857 or g.207940.CDS.3717) or (unknown gene and (g.207940.CDS.2857 or g.207940.CDS.3717)) | -
deoxycytidine transport in via proton symport reversible | Deoxycytidine [extracellular space] + H+ [extracellular space] ⇌ Deoxycytidine [cytosol] + H+ [cytosol] | several | - | g.207940.CDS.2873 or g.207940.CDS.3944 or g.207940.CDS.2084 | -
deoxyguanosine transport in via proton symport | Deoxyguanosine [extracellular space] + H+ [extracellular space] → Deoxyguanosine [cytosol] + H+ [cytosol] | several | - | g.207940.CDS.2873 or g.207940.CDS.2084 or g.207940.CDS.3944 | -
deoxyinosine transport in via proton symport | Deoxyinosine [extracellular space] + H+ [extracellular space] → Deoxyinosine [cytosol] + H+ [cytosol] | several | - | g.207940.CDS.3944 or g.207940.CDS.2084 or g.207940.CDS.2873 | -
Deoxyribose transport via ABC system | ATP [cytosol] + 2-deoxy-D-ribose [extracellular space] + H2O [cytosol] → ADP [cytosol] + 2-deoxy-D-ribose [cytosol] + H+ [cytosol] + phosphate [cytosol] | several | - | g.207940.CDS.2892 and g.207940.CDS.2503 and g.207940.CDS.2667 and g.207940.CDS.2259 | -
d_Serine transport via proton symport | H+ [extracellular space] + D-serine [extracellular space] ⇌ H+ [cytosol] + D-serine [cytosol] | several | - | g.207940.CDS.3717 or g.207940.CDS.2857 | -
deoxyuridine transport in via proton symport | Deoxyuridine [extracellular space] + H+ [extracellular space] → Deoxyuridine [cytosol] + H+ [cytosol] | several | - | g.207940.CDS.2873 or g.207940.CDS.2084 or g.207940.CDS.3944 | -
ethanesulfonate transport via ABC system | ATP [cytosol] + ethanesulfonate [extracellular space] + H2O [cytosol] → ADP [cytosol] + ethanesulfonate [cytosol] + H+ [cytosol] + phosphate [cytosol] | several | - | g.207940.CDS.479 and g.207940.CDS.585 and g.207940.CDS.333 | -
Ethanol Reversible Transport | ethanol [extracellular space] ⇌ ethanol [cytosol] | several | - | - | -
iron (II) transport via ABC system | ATP [cytosol] + Fe2+ [extracellular space] + H2O [cytosol] → ADP [cytosol] + Fe2+ [cytosol] + H+ [cytosol] + phosphate [cytosol] | several | - | - | -
Fe2 NAD oxidoreductase | 2 Fe2+ + H+ + NAD+ ⇌ 2 Fe3+ + NADH | cytosol | - | g.207940.CDS.2480 or g.207940.CDS.3791 | -
iron (III) transport via ABC system | ATP [cytosol] + Fe3+ [extracellular space] + H2O [cytosol] → ADP [cytosol] + Fe3+ [cytosol] + H+ [cytosol] + phosphate [cytosol] | several | 3.6.3.30 | unknown gene | -
iron III transport | Fe3+ [extracellular space] → Fe3+ [cytosol] | several | - | g.207940.CDS.2300 and g.207940.CDS.2028 | -
Ferrichrome transport via ABC module | ATP [cytosol] + Ferrichrome [extracellular space] + H2O [cytosol] → ADP [cytosol] + Ferrichrome [cytosol] + H+ [cytosol] + phosphate [cytosol] | several | - | (g.207940.CDS.3921 and g.207940.CDS.3198 and g.207940.CDS.3785) or g.207940.CDS.496 | -
iron (III) dicitrate transport via ABC system | ATP [cytosol] + 2 Citrate [extracellular space] + Fe3+ [extracellular space] + H2O [cytosol] → ADP [cytosol] + 2 Citrate [cytosol] + Fe3+ [cytosol] + H+ [cytosol] + phosphate [cytosol] | several | - | g.207940.CDS.2513 | -
formate transport in via proton symport | Formate [extracellular space] + H+ [extracellular space] ⇌ Formate [cytosol] + H+ [cytosol] | several | - | g.207940.CDS.1374 | -
D-fructose transport via PEP:Pyr PTS | D-Fructose [extracellular space] + Phosphoenolpyruvate [cytosol] → D-Fructose 1-phosphate [cytosol] + pyruvate [cytosol] | several | - | g.207940.CDS.2 and g.207940.CDS.2 and g.207940.CDS.795 and g.207940.CDS.117 and g.207940.CDS.2 | -
fumarate reversible transport via symport | Fumarate [extracellular space] + H+ [extracellular space] ⇌ Fumarate [cytosol] + H+ [cytosol] | several | - | g.207940.CDS.3872 | -
Galactitol transport via PEP:Pyr PTS | galactitol [extracellular space] + Phosphoenolpyruvate [cytosol] → Galactitol 1-phosphate [cytosol] + pyruvate [cytosol] | several | - | unknown genes and g.207940.CDS.795 and unknown gene and g.207940.CDS.117 | -
galacturonate transport in via proton symport | D-Galacturonate [cytosol] + H+ [cytosol] ⇌ D-Galacturonate [extracellular space] + H+ [extracellular space] | several | - | g.207940.CDS.1252 | -
D-Galactose Transport via Proton Symport | D-Galactose [extracellular space] + 2 H+ [extracellular space] ⇌ D-Galactose [cytosol] + 2 H+ [cytosol] | several | - | g.207940.CDS.3183 | -
D-glucosamine transport via PEP:Pyr PTS | D-Glucosamine [extracellular space] + Phosphoenolpyruvate [cytosol] → D-Glucosamine 6-phosphate [cytosol] + pyruvate [cytosol] | several | - | g.207940.CDS.795 and g.207940.CDS.117 | -
gbbtn[c] ABC transport | ATP [cytosol] + gamma-butyrobetaine [extracellular space] + H2O [cytosol] → ADP [cytosol] + gamma-butyrobetaine [cytosol] + H+ [cytosol] + phosphate [cytosol] | several | - | g.207940.CDS.3456 and g.207940.CDS.3839 and g.207940.CDS.3667 | -
Glycoaldehydye reversible transport | glycolaldehyde [extracellular space] ⇌ glycolaldehyde [cytosol] | several | - | - | -
glucuronate transport in via proton symport | D-glucuronate [extracellular space] + H+ [extracellular space] ⇌ D-glucuronate [cytosol] + H+ [cytosol] | several | - | g.207940.CDS.1252 | -
D-glucose transport via ABC system | ATP [cytosol] + D-glucose [extracellular space] + H2O [cytosol] → ADP [cytosol] + D-glucose [cytosol] + H+ [cytosol] + phosphate [cytosol] | several | 3.6.3.17 | (g.207940.CDS.1997 and g.207940.CDS.2118 and g.207940.CDS.2396) or (g.207940.CDS.3284 or g.207940.CDS.2820) | -
D-glucose transport via PEP:Pyr PTS | D-glucose [extracellular space] + Phosphoenolpyruvate [cytosol] → D-Glucose 6-phosphate [cytosol] + pyruvate [cytosol] | several | - | (g.207940.CDS.249 and g.207940.CDS.249 and (g.207940.CDS.1347 or g.207940.CDS.249)) or ((g.207940.CDS.249 or g.207940.CDS.1347) and g.207940.CDS.249 and g.207940.CDS.795 and g.207940.CDS.117 and g.207940.CDS.249) or (g.207940.CDS.3585 and g.207940.CDS.3585) | -
D-glucose transport in via proton symport | D-glucose [extracellular space] + H+ [extracellular space] → D-glucose [cytosol] + H+ [cytosol] | several | - | g.207940.CDS.3437 | -
L-glutamine transport via ABC system | ATP [cytosol] + L-glutamine [extracellular space] + H2O [cytosol] → ADP [cytosol] + L-glutamine [cytosol] + H+ [cytosol] + phosphate [cytosol] | several | 3.6.3.21 | g.207940.CDS.1053 and g.207940.CDS.1349 and unknown gene | -
L-glutamine reversible transport via proton symport | L-glutamine [extracellular space] + H+ [extracellular space] ⇌ L-glutamine [cytosol] + H+ [cytosol] | several | - | - | -
Transport of L-Glutamine  via Sodium Symport, Reversible | L-glutamine [extracellular space] + Sodium [extracellular space] → L-glutamine [cytosol] + Sodium [cytosol] | several | - | g.207940.CDS.3688 | -
L-glutamate transport via proton symport, reversible | L-glutamate(1-) [extracellular space] + H+ [extracellular space] ⇌ L-glutamate(1-) [cytosol] + H+ [cytosol] | several | - | g.207940.CDS.629 or g.207940.CDS.3259 | -
Glycyl-L-asparagine transport via ABC system | ATP [cytosol] + Glycyl-L-asparagine [extracellular space] + H2O [cytosol] → ADP [cytosol] + Glycyl-L-asparagine [cytosol] + H+ [cytosol] + phosphate [cytosol] | several | - | (g.207940.CDS.677 or g.207940.CDS.359 or g.207940.CDS.250 or g.207940.CDS.171) or (g.207940.CDS.220 or g.207940.CDS.656 or g.207940.CDS.831) or (g.207940.CDS.139 or g.207940.CDS.369 or g.207940.CDS.498 or g.207940.CDS.705) or (g.207940.CDS.307 or g.207940.CDS.231 or g.207940.CDS.115 or g.207940.CDS.309) | -
Glycyl-L-aspartate transport via ABC system | ATP [cytosol] + Glycyl-L-aspartate [extracellular space] + H2O [cytosol] → ADP [cytosol] + Glycyl-L-aspartate [cytosol] + H+ [cytosol] + phosphate [cytosol] | several | - | (g.207940.CDS.171 or g.207940.CDS.359 or g.207940.CDS.250 or g.207940.CDS.677) or (g.207940.CDS.831 or g.207940.CDS.220 or g.207940.CDS.656) or (g.207940.CDS.705 or g.207940.CDS.498 or g.207940.CDS.369 or g.207940.CDS.139) or (g.207940.CDS.309 or g.207940.CDS.115 or g.207940.CDS.231 or g.207940.CDS.307) | -
Glycine betaine transport via ABC system | ATP [cytosol] + glycine betaine [extracellular space] + H2O [cytosol] → ADP [cytosol] + glycine betaine [cytosol] + H+ [cytosol] + phosphate [cytosol] | several | - | (g.207940.CDS.3456 and g.207940.CDS.3839 and g.207940.CDS.3667) or g.207940.CDS.3667 | -
Glycine betaine transport via proton symport, reversible | glycine betaine [extracellular space] + H+ [extracellular space] ⇌ glycine betaine [cytosol] + H+ [cytosol] | several | - | g.207940.CDS.2679 | -
glycerol-3-phosphate transport in via proton symport | Glycerol 3-phosphate [extracellular space] + H+ [extracellular space] ⇌ Glycerol 3-phosphate [cytosol] + H+ [cytosol] | several | - | g.207940.CDS.3399 | -
Gly-Cys ABC transporter | ATP [cytosol] + Gly-Cys [extracellular space] + H2O [cytosol] → ADP [cytosol] + Gly-Cys [cytosol] + H+ [cytosol] + phosphate [cytosol] | several | - | (g.207940.CDS.359 or g.207940.CDS.250 or g.207940.CDS.677 or g.207940.CDS.171) or (g.207940.CDS.831 or g.207940.CDS.656 or g.207940.CDS.220) or (g.207940.CDS.705 or g.207940.CDS.498 or g.207940.CDS.369 or g.207940.CDS.139) or (g.207940.CDS.115 or g.207940.CDS.309 or g.207940.CDS.231 or g.207940.CDS.307) | -
Glycerol Transport via Channel | Glycerol [cytosol] ⇌ Glycerol [extracellular space] | several | - | g.207940.CDS.118 | -
Glycyl-L-glutamine transport via ABC system | ATP [cytosol] + Glycyl-L-glutamine [extracellular space] + H2O [cytosol] → ADP [cytosol] + Glycyl-L-glutamine [cytosol] + H+ [cytosol] + phosphate [cytosol] | several | - | (g.207940.CDS.171 or g.207940.CDS.677 or g.207940.CDS.359 or g.207940.CDS.250) or (g.207940.CDS.831 or g.207940.CDS.220 or g.207940.CDS.656) or (g.207940.CDS.139 or g.207940.CDS.498 or g.207940.CDS.369 or g.207940.CDS.705) or (g.207940.CDS.231 or g.207940.CDS.307 or g.207940.CDS.309 or g.207940.CDS.115) | -
Glycyl-L-glutamate transport via ABC system | ATP [cytosol] + Glycyl-L-glutamate [extracellular space] + H2O [cytosol] → ADP [cytosol] + Glycyl-L-glutamate [cytosol] + H+ [cytosol] + phosphate [cytosol] | several | - | (g.207940.CDS.250 or g.207940.CDS.359 or g.207940.CDS.677 or g.207940.CDS.171) or (g.207940.CDS.656 or g.207940.CDS.220 or g.207940.CDS.831) or (g.207940.CDS.705 or g.207940.CDS.139 or g.207940.CDS.369 or g.207940.CDS.498) or (g.207940.CDS.231 or g.207940.CDS.307 or g.207940.CDS.309 or g.207940.CDS.115) | -

Subsystem: Transport, extracellular